1502.338 (emmamglass/PATHGENN): Lysine biosynthesis
Organism: Clostridium perfringens
10 reactions and 19 genes.
The model file names no subsystems; reactions are grouped by the subsystem or pathway that their identifiers have in BiGG, VMH, KEGG or MetaCyc, so a group may be only a fragment of its pathway.
The model names genes by KEGG entries, such as cpe:CPE1909. These are probably homologs, not this organism's own genes.

1. Succinyl-Coa:2,3,4,5-Tetrahydropyridine-2,6-Dicarboxylate N-Succinyltransferase, EC 2.3.1.117
   Succinyl-CoA + tetrahydrodipicolinate + H2O <-> N-Succinyl-L-2-amino-6-oxopimelate + CoA  (cytosol)
   Genes: cpe:CPE1909

2. 2-Aminoadipic Aminotransferase, EC 2.6.1.39
   L-2-Aminoadipate + 2-Oxoglutarate <-> 2-Oxoadipate + L-Glutamate  (cytosol)
   Genes: cthd:CDO33_18285 or cpf:CPF_2212 or aoe:Clos_1183

3. Acetyl-L,L-diaminopimelate aminotransferase, EC 2.6.1.-
   N-acetyl-LL-2,6-diaminopimelate + 2-Oxoglutarate <-> L-2-Acetamido-6-oxopimelate + L-Glutamate  (cytosol)
   Genes: bhk:B4U37_08210 or stea:C0679_14595

4. (S)-2,3,4,5-tetrahydropyridine-2,6-dicarboxylate:NAD(P)+ oxidoreductase, EC 1.3.1.26
   NAD + tetrahydrodipicolinate <-> Dihydrodipicolinate + NADH + H+  (cytosol)
   Genes: cpf:CPF_2162

5. (S)-2,3,4,5-tetrahydropyridine-2,6-dicarboxylate:NAD(P)+ oxidoreductase, EC 1.3.1.26
   NADP + tetrahydrodipicolinate <-> NADPH + H+ + Dihydrodipicolinate  (cytosol)
   Genes: cpf:CPF_2162

6. N-Succinyl-LL-2,6-diaminoheptanedioate amidohydrolase, EC 3.5.1.18
   N-Succinyl-L-2,6-diaminopimelate + H2O <-> Succinate + LL-2,6-Diaminopimelate  (cytosol)
   Genes: ths:TES1_1613 or cpf:CPF_1421

7. DAPE, EC 5.1.1.7
   LL-2,6-Diaminopimelate <-> meso-2,6-Diaminopimelate  (cytosol)
   Genes: cpr:CPR_1814

8. DAP-decarboxylase, EC 4.1.1.20
   meso-2,6-Diaminopimelate + H+ -> L-Lysine + CO2  (cytosol)
   Genes: cpf:CPF_0576 or caer:CSV91_01285

9. Udp-N-Acetylmuramoyl-L-Alanyl-D-Glutamate:(L)-Meso-2,6-Diaminoheptanedioate Gamma-Ligase (Adp-Forming), EC 6.3.2.13
   UDP-N-acetylmuramoyl-L-alanyl-D-glutamate + ATP + meso-2,6-Diaminopimelate -> UDP-N-acetylmuramoyl-L-alanyl-D-gamma-glutamyl-meso-2-6-diaminopimelate + ADP + Phosphate + H+  (cytosol)
   Genes: cpe:CPE1862 or mrm:A7982_03229

10. UDP-N-acetylmuramoyl-L-alanyl-D-glutamyl-meso-2,6-diaminopimeloyl-D-alanyl-D-alanine synthetase, EC 6.3.2.10, 6.3.2.15
   Ala-Ala + UDP-N-acetylmuramoyl-L-alanyl-D-gamma-glutamyl-meso-2-6-diaminopimelate + ATP <-> UDP-N-acetylmuramoyl-L-alanyl-D-glutamyl-6-carboxy-L-lysyl-D-alanyl- D-alanine + ADP + Phosphate + H+  (cytosol)
   Genes: hmo:HM1_1592 or dsf:UWK_01734 or cpe:CPE1861 or slac:SKTS_14590 or halk:CUU95_12670